Dicarboxylic acid biosynthesis (C10DCA) in Yarrowia lipolytica
Subsystem of Genome-scale model of Yarrowia lipolytica W29 (yhong075-sketch/iyali26_gem), a genome-scale metabolic model of Yarrowia lipolytica. It holds 3 reactions and 7 genes.

1. Aldehyde dehydrogenase (hydroxy-decanoate) (R2253)
   H2O + NAD + omega-oxo-decanoate => H+_p+1 + NADH + Decanedioate  (cytoplasm)
   Genes: YALI1_B02194g and YALI1_E18480g and COBRAProtein947 and YALI1_F31215g
   MetaNetX MNXR99381

2. decanoate hydroxylase (R2254), EC 1.6.2.4
   H+_p+1 + NADPH + oxygen + decanoate => H2O + NADP(+)_C21H28N7O17P3 + omega-hydroxy-decanoate  (cytoplasm)
   Genes: COBRAProtein940 and YALI1_D05474g

3. Fatty alcohol oxidase (decanoate) (R2255), EC 1.1.3.13
   oxygen + omega-hydroxy-decanoate => hydrogen peroxide + omega-oxo-decanoate  (cytoplasm)
   Genes: YALI1_B18572g
   MetaNetX MNXR175276

Genes: YALI1_B02194g, YALI1_E18480g, COBRAProtein947, YALI1_F31215g, COBRAProtein940, YALI1_D05474g, YALI1_B18572g